One subsystem of 487.517 (emmamglass/PATHGENN), a genome-scale metabolic model of Neisseria meningitidis: 6 reactions and 7 genes.
The model file names no subsystems; reactions are grouped by the subsystem or pathway that their identifiers have in BiGG, VMH, KEGG or MetaCyc, so a group may be only a fragment of its pathway.
Gene identifiers with a prefix, such as nmx:NMA510612_1122, appear to be sequence matches in KEGG and can belong to other species.

- D-Mannose1-phosphate <-> D-mannose-6-phosphate in the cytosol. D-Mannose 6-phosphate 1,6-phosphomutase (EC 5.4.2.8), encoded by nmx:NMA510612_1122.
- beta-D-Mannose + Protein N-pros-phosphohistidine <-> D-mannose-6-phosphate + Protein histidine in the cytosol. Protein-N(pai)-phosphohistidine:sugar N(pai)-phosphotransferase (EC 2.7.1.69), encoded by nmp:NMBB_2350.
- D-Mannitol + Protein N-pros-phosphohistidine <-> Protein histidine + 1-O-phosphonato-D-mannitol in the cytosol. Protein-N(pai)-phosphohistidine:sugar N(pai)-phosphotransferase (EC 2.7.1.69), encoded by dat:HRM2_08670.
- D-Fructose + Protein N-pros-phosphohistidine <-> D-fructose-1-phosphate + Protein histidine in the cytosol. Protein-N(pai)-phosphohistidine:sugar N(pai)-phosphotransferase (EC 2.7.1.69), encoded by pra:PALO_11160.
- D-fructose-1-phosphate <-> D-Glyceraldehyde + Glycerone-phosphate in the cytosol. D-Fructose 1-phosphate D-glyceraldehyde-3-phosphate-lyase (EC 4.1.2.13), encoded by nmd:NMBG2136_0351.
- GTP + D-Mannose1-phosphate -> GDP-mannose + PPi in the cytosol. Mannose-1-Phosphate Guanylyltransferase (EC 2.7.7.13), encoded by nde:NIDE3388 or ful:C4N20_04100.

Genes: nmx:NMA510612_1122, dat:HRM2_08670, pra:PALO_11160, nde:NIDE3388, ful:C4N20_04100, nmd:NMBG2136_0351, nmp:NMBB_2350

Subsystem: Fructose and mannose metabolism